One subsystem of Path2Models BMID000000141650, a genome-scale metabolic model of Cyanothece sp. (strain PCC 8801): 4 reactions and 7 genes.
The model assigns no subsystems; reactions are grouped by the KEGG pathway of their KEGG reaction, so a group may be only a fragment of its pathway. Arrows are two-way because the pipeline did not curate directions.

- H(+) + CoA + N-acetyl demethylphosphinothricin <=> acetyl-CoA(4-) + demethyl-phosphinothricin in the intracellular. acetyl-CoA:demethylphosphinothricin N-acetyltransferase (EC 2.3.1.-), encoded by PCC8801_0649.
- H(+) + methylphosphonate + ATP <=> alpha-D-ribose 1-methylphosphonate 5-triphosphate + adenine in the intracellular. RXN0-6732.c (EC 2.7.8.37), encoded by PCC8801_0972 or PCC8801_0973 or PCC8801_0974 or PCC8801_3787.
- 2 H(+) + diphosphate(3-) + alpha-D-ribose 1-methylphosphonate 5-phosphate <=> alpha-D-ribose 1-methylphosphonate 5-triphosphate + H2O in the intracellular. RXN0-6733.c (EC 3.6.1.63), encoded by PCC8801_3856.
- alpha-D-ribose 1-methylphosphonate 5-phosphate <=> kegg_C20440 + methane in the intracellular. alpha-D-Ribose 1-methylphosphonate 5-phosphate <=> alpha-D-Ribose-1,2-cyclic-phosphate-5-phosphate + Methane (EC 4.7.1.1), encoded by PCC8801_3789.

Genes: PCC8801_0649, PCC8801_0972, PCC8801_0973, PCC8801_0974, PCC8801_3787, PCC8801_3856, PCC8801_3789

Subsystem: Phosphonate and phosphinate metabolism